A KEGG organism pathway
Organism: Bordetella bronchiseptica RB50 (Prokaryotes > Bacteria > Betaproteobacteria > Bordetella)
Derived from the reference map by orthology, which does not show that the pathway is active here.

Reactions:
- 4-Methylcatechol => 2-Hydroxy-5-methyl-cis,cis-muconic semialdehyde. 4-Methylcatechol + Oxygen <=> 2-Hydroxy-5-methyl-cis,cis-muconic semialdehyde (R05295, EC 1.13.11.2). Catalysed by catechol 2,3-dioxygenase: BB4770.
- 2-Hydroxy-5-methyl-cis,cis-muconate <=> 2-Oxo-5-methyl-cis-muconate (R05389, EC 5.3.2.6). Catalysed by 4-oxalocrotonate tautomerase: BB0255.
- 2-Hydroxy-5-methyl-cis,cis-muconic semialdehyde => 2-Hydroxy-cis-hex-2,4-dienoate. 2-Hydroxy-5-methyl-cis,cis-muconic semialdehyde + H2O <=> Formate + 2-Hydroxy-cis-hex-2,4-dienoate (R05865, EC 3.7.1.9). Catalysed by 2-hydroxymuconate-semialdehyde hydrolase: BB4129.
- Toluate => cis-1,2-Dihydroxy-4-methylcyclohexa-3,5-diene-1-carboxylate. Toluate + Oxygen + NADH + H+ <=> cis-1,2-Dihydroxy-4-methylcyclohexa-3,5-diene-1-carboxylate + NAD+ (R05290, EC 1.14.12.-). Catalysed by benzoate/toluate 1,2-dioxygenase reductase component: BB0727.
- o-Toluate => 1,2-Dihydroxy-6-methylcyclohexa-3,5-dienecarboxylate. o-Toluate + Oxygen + NADH + H+ <=> 1,2-Dihydroxy-6-methylcyclohexa-3,5-dienecarboxylate + NAD+ (R05428, EC 1.14.12.-). Catalysed by benzoate/toluate 1,2-dioxygenase reductase component: BB0727.
- m-Methylbenzoate => 1,6-Dihydroxy-5-methylcyclohexa-2,4-dienecarboxylate. m-Methylbenzoate + NADH + Oxygen + H+ <=> 1,6-Dihydroxy-5-methylcyclohexa-2,4-dienecarboxylate + NAD+ (R05665, EC 1.14.12.-). Catalysed by benzoate/toluate 1,2-dioxygenase reductase component: BB0727.
- Toluate => cis-1,2-Dihydroxy-4-methylcyclohexa-3,5-diene-1-carboxylate. Toluate + Oxygen + NADPH + H+ <=> cis-1,2-Dihydroxy-4-methylcyclohexa-3,5-diene-1-carboxylate + NADP+ (R05291, EC 1.14.12.-). Catalysed by benzoate/toluate 1,2-dioxygenase reductase component: BB0727.
- 2,3-Dihydroxytoluene => 2-Hydroxy-6-keto-2,4-heptadienoate. 2,3-Dihydroxytoluene + Oxygen <=> 2-Hydroxy-6-keto-2,4-heptadienoate (R04089, EC 1.13.11.2). Catalysed by catechol 2,3-dioxygenase: BB4770.

This pathway is Xylene degradation - Bordetella bronchiseptica RB50.
KEGG pathway bbr00622
Class: Metabolism > Xenobiotics biodegradation and metabolism
